Reactions with no subsystem in an organism or community that the file does not name
Subsystem of Model Exported from COBRA Toolbox (emilpaulitz/PCM), a genome-scale metabolic model of an organism or community that the file does not name. It holds 68 reactions and 49 genes.

- NAD+ + 2 Glutathione ⇌ NADH + H+, proton + Glutathione disulfide in the chloroplast. glutathione:NAD+ oxidoreductase (EC 1.8.1.7), encoded by ATIshikawa_3G49880. Rhea 75699, 75700; KEGG R00094; MetaNetX MNXR100097.
- Guanosine diphosphate + Phosphoenolpyruvate + H+, proton → Pyruvate + Guanosine triphosphate in the chloroplast. GTP:pyruvate 2-O-phosphotransferase (EC 2.7.1.40), encoded by (ATIshikawa_1G39110 and ATIshikawa_3G32120) or (ATIshikawa_3G32120 and ATIshikawa_5G51570). Rhea 30295, 30296; KEGG R00430; MetaNetX MNXR188179.
- Pyruvate + H+, proton + (R)-N6-lipoyl-L-lysyl-[protein] → CO2, carbon dioxide + (R)-N6-(S8-acetyldihydrolipoyl)-L-lysine residue in the chloroplast. pyruvate:[dihydrolipoyllysine-residue acetyltransferase]-lipoyllysine 2-oxidoreductase (decarboxylating, acceptor-acetylating) (EC 1.2.4.1), encoded by ATIshikawa_1G10080 or ATIshikawa_1G36950 or ATIshikawa_2G33780. KEGG R01699; MetaNetX MNXR107129.
- NADP+ + Formate ⇌ NADPH + CO2, carbon dioxide in the chloroplast. formate:NADP+ oxidoreductase (EC 1.17.1.10), no gene assigned. Rhea 12000, 12001; KEGG R00134; MetaNetX MNXR106403. Evidence and GPR from Uniprot or BRENDA
- ThPP, Thiamine pyrophosphate + 2-Acetolactate ⇌ Pyruvate + 2-(alpha-Hydroxyethyl)thiamine diphosphate in the chloroplast. 2-Acetolactate pyruvate-lyase (carboxylating) (EC 2.2.1.6), encoded by ATIshikawa_3G44040. Rhea 24805, 24806; KEGG R03050; MetaNetX MNXR190694.
- alpha-Ketoglutarate, 2-Oxoglutarate + H+, proton + D-Alanine ⇌ Pyruvate + D-Glutamate in the chloroplast. D-alanine:2-oxoglutarate aminotransferase (EC 2.6.1.21), encoded by At5g57850. Rhea 15869, 15870; KEGG R01148; MetaNetX MNXR95696. Imported from aragem model, gpr from Uniprot
- Glutamate + H+, proton ⇌ D-Glutamate in the chloroplast. glutamate racemase (EC 5.1.1.3), no gene assigned. Rhea 12813, 12814; KEGG R00260; MetaNetX MNXR100288. Evidence exists only for production of D-glutamate, so there must be some way to get rid of it
- H+, proton + 2-Oxobutanoate + 2-(alpha-Hydroxyethyl)thiamine diphosphate ⇌ ThPP, Thiamine pyrophosphate + (S)-2-Aceto-2-hydroxybutanoate in the chloroplast. (S)-2-Aceto-2-hydroxybutanoate pyruvate-lyase (carboxylating) (EC 2.2.1.6), encoded by ATIshikawa_3G44040. Rhea 33691, 33692; KEGG R04673; MetaNetX MNXR151559.
- Phosphoenolpyruvate + H+, proton + CDP → Pyruvate + Cytidine triphosphate in the chloroplast. CTP:pyruvate 2-O-phosphotransferase (EC 2.7.1.40), encoded by (ATIshikawa_1G39110 and ATIshikawa_3G32120) or (ATIshikawa_3G32120 and ATIshikawa_5G51570). Rhea 56952, 56953; KEGG R00572; MetaNetX MNXR188730.
- Cytidine triphosphate + H+, proton + D-Fructose 6-phosphate → CDP + Fructose 1,6-bisphosphate in the chloroplast. CTP:D-fructose-6-phosphate 1-phosphotransferase (EC 2.7.1.11), encoded by ATIshikawa_2G22350 or ATIshikawa_5G59980. KEGG R00767; MetaNetX MNXR173114.
- Uridine diphosphate + Phosphoenolpyruvate + H+, proton → Pyruvate + Uridine triphosphate in the chloroplast. UTP:pyruvate 2-O-phosphotransferase (EC 2.7.1.40), encoded by (ATIshikawa_1G39110 and ATIshikawa_3G32120) or (ATIshikawa_3G32120 and ATIshikawa_5G51570). Rhea 56948, 56949; KEGG R00659; MetaNetX MNXR188728.
- Uridine triphosphate + H+, proton + D-Fructose 6-phosphate → Uridine diphosphate + Fructose 1,6-bisphosphate in the chloroplast. UTP:D-fructose-6-phosphate 1-phosphotransferase (EC 2.7.1.11), encoded by ATIshikawa_2G22350 or ATIshikawa_5G59980. KEGG R00769; MetaNetX MNXR173115.
- Phosphoenolpyruvate + 2 H+, proton + IDP → Pyruvate + ITP in the chloroplast. ITP:pyruvate 2-O-phosphotransferase (EC 2.7.1.40), encoded by (ATIshikawa_1G39110 and ATIshikawa_3G32120) or (ATIshikawa_3G32120 and ATIshikawa_5G51570). Rhea 56956, 56957; KEGG R00724; MetaNetX MNXR189836.
- ITP + D-Fructose 6-phosphate → IDP + Fructose 1,6-bisphosphate in the chloroplast. ITP:D-fructose-6-phosphate 1-phosphotransferase (EC 2.7.1.11), encoded by ATIshikawa_2G22350 or ATIshikawa_5G59980. KEGG R00770; MetaNetX MNXR173116.
- Phosphoenolpyruvate + H+, proton + dADP → Pyruvate + dATP in the chloroplast. dATP:pyruvate 2-O-phosphotransferase (EC 2.7.1.40), encoded by (ATIshikawa_1G39110 and ATIshikawa_3G32120) or (ATIshikawa_3G32120 and ATIshikawa_5G51570). Rhea 30727, 30728; KEGG R01138; MetaNetX MNXR97145.
- 2 H+, proton + beta-D-glucose 6-phosphate ⇌ D-Fructose 6-phosphate in the chloroplast. beta-D-Glucose 6-phosphate ketol-isomerase (EC 5.3.1.9), encoded by ATIshikawa_4G32100. KEGG R03321; MetaNetX MNXR191976.
- Ammonia + alpha-Ketoglutarate, 2-Oxoglutarate + 2 H+, proton + 2 Reduced ferredoxin → H2O, water + Glutamate + 2 Oxidized ferredoxin in the chloroplast. L-glutamate:ferredoxin oxidoreductase (deaminating) (EC 1.4.7.1), encoded by ATIshikawa_2G40420 or ATIshikawa_5G12980 or ATIshikawa_5G52100. KEGG R10086; MetaNetX MNXR113463.
- H2O, water + Adenosine 3',5'-bisphosphate → Orthophosphate + Adenosine 5-monophosphate in the chloroplast. adenosine-3',5'-bisphosphate 3'-phosphohydrolase (EC 3.1.3.7, 3.1.3.97), no gene assigned. Rhea 10040, 10041; KEGG R00188; MetaNetX MNXR190736. Imported from aragem model, gpr from Uniprot
- Adenosine 5-monophosphate + 2 H+, proton + Sulfite + Thioredoxin disulfide → Adenosine 5-phosphosulfate + Thioredoxin in the chloroplast. AMP,sulfite:thioredoxin-disulfide oxidoreductase (adenosine-5'-phosphosulfate-forming) (EC 1.8.4.10), no gene assigned. KEGG R07176; MetaNetX MNXR153000. Evidence and GPR from Uniprot or BRENDA
- O-Acetyl-L-serine + Thiosulfate + Thioredoxin ⇌ Acetate + 2 H+, proton + Sulfite + Cysteine + Thioredoxin disulfide in the chloroplast. O3-acetyl-L-serine:thiosulfate 2-amino-2-carboxyethyltransferase (reducing, L-cysteine-forming); (EC 2.5.1.47), encoded by At2g43750. KEGG R04859; MetaNetX MNXR152928.
- NADPH + 2 S-Adenosylmethionine + tRNA containing 6-isopentenyladenosine + Sulfur donor ⇌ NADP+ + Adenosylhomocysteine + L-Methionine + H+, proton + 5'-Deoxyadenosine + 2-Methylthio-N6-dimethylallyladenine in tRNA in the chloroplast. tRNA (N6-dimethylallyladenosine):sulfur-donor,S-adenosyl-L-methionine C2-methylthiotransferase (EC 2.8.4.3), encoded by ATIshikawa_4G43910. KEGG R10645; MetaNetX MNXR113966.
- NADPH + S-Adenosylmethionine + tRNA containing 6-isopentenyladenosine + Sulfur donor ⇌ NADP+ + L-Methionine + 5'-Deoxyadenosine + 2-Thio-N6-dimethylallyladenine in tRNA in the chloroplast. R10646 (EC 2.8.4.3), encoded by ATIshikawa_4G43910. KEGG R10646; MetaNetX MNXR113967.
- S-Adenosylmethionine + 2-Thio-N6-dimethylallyladenine in tRNA ⇌ Adenosylhomocysteine + H+, proton + 2-Methylthio-N6-dimethylallyladenine in tRNA in the chloroplast. R10647 (EC 2.8.4.3), encoded by ATIshikawa_4G43910. KEGG R10647; MetaNetX MNXR113968.
- Adenosine 5-triphosphate + 2 H+, proton + Bicarbonate → Adenosine 5-diphosphate + Carboxyphosphate in the chloroplast. ATP:HCO3- phosphotransferase (EC 6.3.5.5), encoded by ATIshikawa_1G36730 or ATIshikawa_3G36680. Rhea 46744, 46745; KEGG R10948; MetaNetX MNXR114256.
- Adenosine 5-diphosphate + H+, proton + Sucrose ⇌ ADP-Glucose + D-Fructose in the chloroplast. ADP-glucose:D-fructose 2-alpha-D-glucosyltransferase (EC 2.4.1.13), encoded by At5g49190. Rhea 55080, 55081; KEGG R08676; MetaNetX MNXR150379. Evidence and GPR from Uniprot or BRENDA
- Adenosine 5-diphosphate + 3 H+, proton + D-Ribose 5-phosphate → Orthophosphate + ADP-ribose in the chloroplast. ADP:D-ribose-5-phosphate adenylyltransferase (EC 2.7.7.35), no gene assigned. Rhea 14529, 14530; KEGG R01052; MetaNetX MNXR152047. Evidence and GPR from Uniprot or BRENDA
- Ammonia + Carboxyphosphate → Orthophosphate + 3 H+, proton + Carbamate in the chloroplast. R10949 (EC 6.3.5.5), encoded by ATIshikawa_1G36730 or ATIshikawa_3G36680. Rhea 46748, 46749; KEGG R10949; MetaNetX MNXR114257.
- S-Adenosylmethionine + Tetrahydropteroyltri-L-glutamate ⇌ Adenosylhomocysteine + H+, proton + 5-Methyltetrahydropteroyltri-L-glutamate in the chloroplast. adomet-dependent methyltransferase (EC 2.1.1.-), no gene assigned. see doi.org/10.1074/jbc.M313250200
- Phosphoenolpyruvate + 2 H+, proton + dGDP → Pyruvate + dGTP in the chloroplast. dGTP:pyruvate 2-O-phosphotransferase (EC 2.7.1.40), encoded by (At1g32440 and At3g22960) or (At3g22960 and At5g52920). Rhea 30791, 30792; KEGG R01858; MetaNetX MNXR95613.
- Adenosine 5-triphosphate + H+, proton + Adenylyl selenate → Adenosine 5-diphosphate + 3'-Phosphoadenylyl selenate in the chloroplast. ATP:adenylylsulfate 3'-phosphotransferase (EC 2.7.1.25), encoded by At2g14750 or At4g39940 or At5g67520. KEGG R04928; MetaNetX MNXR190609. Imported from aragem model, gpr from Uniprot
- NADPH + 3'-Phosphoadenylyl selenate → NADP+ + 5 H+, proton + Selenite + Adenosine 3',5'-bisphosphate in the chloroplast. rxn11637, no gene assigned. KEGG R04940; MetaNetX MNXR109237. Evidence and GPR from Uniprot or BRENDA
- NADPH + H+, proton + Thioredoxin disulfide → NADP+ + Thioredoxin in the chloroplast. NADPH:oxidized-thioredoxin oxidoreductase (EC 1.8.1.9), encoded by At2g41680. KEGG R02016; MetaNetX MNXR146527.
- [Protein]-S-sulfanyl-L-cysteine + Thioredoxin → H+, proton + Hydrosulfide + [Protein]-L-cysteine + Thioredoxin disulfide in the chloroplast. R12690 (EC 2.8.1.2), no gene assigned. KEGG R12690; MetaNetX MNXR192772. Evidence and GPR from Uniprot or BRENDA
- O2, oxygen + 2 H+, proton + 2 Reduced ferredoxin + Pheophorbide a → H2O, water + 2 Oxidized ferredoxin + Epoxypheophorbide a in the chloroplast. R11227 (EC 1.14.15.17), encoded by At3g44880. KEGG R11227; MetaNetX MNXR151037. Imported from aragem model, gpr from Uniprot
- H2O, water + 2 NAD+ + L-histidinol → 2 NADH + 2 H+, proton + L-Histidine in the chloroplast. L-histidinol:NAD+ oxidoreductase (EC 1.1.1.23), encoded by At5g63890. Rhea 20641, 20642; KEGG R01158; MetaNetX MNXR100587. Imported from aragem model, gpr from Uniprot
- 2 H+, proton + 2 Reduced ferredoxin + Thioredoxin disulfide → 2 Oxidized ferredoxin + Thioredoxin in the chloroplast. ferredoxin:thioredoxin disulfide oxidoreductase (EC 1.8.7.2), encoded by At2g04700. KEGG R09502; MetaNetX MNXR153626.
- 3 NADPH + 3 O2, oxygen + 2 H+, proton + Magnesium protoporphyrin monomethyl ester → 5 H2O, water + 3 NADP+ + Divinylprotochlorophyllide in the chloroplast. magnesium-protoporphyrin-IX 13-monomethyl ester,NADPH:oxygen oxidoreductase (hydroxylating) (EC 1.14.13.81), encoded by At3g56940. KEGG R10068; MetaNetX MNXR151216. Imported from aragem model, gpr from Uniprot
- H2O, water + 5,10-Methenyltetrahydrofolate + 5-phosphoribosylglycineamide → 2 H+, proton + 5,6,7,8-Tetrahydrofolate + 5-phosphoribosyl-formylglycinamide in the chloroplast. rxn03005 (EC 2.1.2.2), encoded by At1g31220. Rhea 31131, 31132; KEGG R04326; MetaNetX MNXR166698. Imported from aragem model, gpr from Uniprot
- NADH + H+, proton + Quinone → NAD+ + Hydroquinone in the chloroplast. NADH:quinone oxidoreductase (EC 1.6.5.2, 1.6.5.9), no gene assigned. KEGG R07358; MetaNetX MNXR111019. Evidence and GPR from Uniprot or BRENDA
- O2, oxygen + 2 Hydroquinone → 2 H2O, water + 2 Quinone in the chloroplast. Alternative NAD(P)H-ubiquinone oxidoreductase, encoded by At4g22260.
- H2O, water + Sucrose → alpha-D-Glucose + D-Fructose in the chloroplast. sucrose alpha-glucohydrolase (EC 3.2.1.20, 3.2.1.26, 3.2.1.48), encoded by At5g22510. Rhea 33795, 33796; KEGG R00802; MetaNetX MNXR146364. Imported from aragem model, gpr from Uniprot
- H2O, water + Cyanoglycoside → Glucose + Cyanohydrin in the chloroplast. cyanoglycoside glucohydrolase (EC 3.2.1.21), no gene assigned. KEGG R04949; MetaNetX MNXR149042. Imported from aragem model, gpr from Uniprot
- UDP-Glucose + Cyanohydrin → Uridine diphosphate + H+, proton + Cyanoglycoside in the chloroplast. UDPglucose:(S)-4-hydroxymandelonitrile beta-D-glucosyltransferase (EC 2.4.1.178, 2.4.1.63, 2.4.1.85), no gene assigned. KEGG R04948; MetaNetX MNXR152403. Imported from aragem model, gpr from Uniprot
- NADPH + H+, proton + Quinone → NADP+ + Hydroquinone in the chloroplast. NADPH:quinone oxidoreductase (EC 1.6.5.10, 1.6.5.2), no gene assigned. KEGG R07359; MetaNetX MNXR111020. Evidence and GPR from Uniprot or BRENDA
- 3 H+, proton + [PR0101] Isopentenyl_diphosphate + Dimethylallyl_diphosphate → Diphosphate, Pyrophosphate + Neryl diphosphate in the chloroplast. dimethylallyl-diphosphate:isopentenyl-diphosphate dimethylallylcistransferase (EC 2.5.1.142, 2.5.1.28, 2.5.1.92), no gene assigned. Rhea 11328, 11329; KEGG R01659; MetaNetX MNXR107110. Evidence and GPR from Uniprot or BRENDA
- Diphosphate, Pyrophosphate + all-trans-Octaprenyl diphosphate → [PR0101] Isopentenyl_diphosphate + all-trans-Heptaprenyl diphosphate in the chloroplast. rxn12008 (EC 2.5.1.-), encoded by At1g22940 or At1g78510 or At2g18620 or At3g14510 or At3g14530 or At3g14550 or At3g29430 or At3g32040 or At4g36810. KEGG R05611; MetaNetX MNXR109713. Imported from aragem model, gpr from Uniprot
- [PR0101] Isopentenyl_diphosphate + all-trans-Octaprenyl diphosphate → Diphosphate, Pyrophosphate + all-trans-Nonaprenyl diphosphate in the chloroplast. (E)-octaprenyl-diphosphate:isopentenyl-diphosphate octaprenyltranstransferase (EC 2.5.1.-), encoded by At1g22940 or At1g78510 or At2g18620 or At3g14510 or At3g14530 or At3g14550 or At3g29430 or At3g32040 or At4g36810. KEGG R07267; MetaNetX MNXR110950. Imported from aragem model, gpr from Uniprot
- [PR0101] Isopentenyl_diphosphate + Neryl diphosphate ⇌ Diphosphate, Pyrophosphate + 2-cis,6-cis-Farnesyl diphosphate in the chloroplast. R12638 (EC 2.5.1.142, 2.5.1.92), no gene assigned. Rhea 64572, 64573; KEGG R12638; MetaNetX MNXR117266.
- [PR0101] Isopentenyl_diphosphate + 2-cis,6-cis-Farnesyl diphosphate ⇌ Diphosphate, Pyrophosphate + Nerylneryl diphosphate in the chloroplast. R12639 (EC 2.5.1.142), no gene assigned. Rhea 64580, 64581; KEGG R12639; MetaNetX MNXR194295.
- [PR0101] Isopentenyl_diphosphate + all-trans-Pentaprenyl diphosphate → Diphosphate, Pyrophosphate + all-trans-Hexaprenyl diphosphate in the chloroplast. PPTT (EC 2.5.1.-), encoded by At1g22940 or At1g78510 or At2g18620 or At3g14510 or At3g14530 or At3g14550 or At3g29430 or At3g32040 or At4g36810. KEGG R05613; MetaNetX MNXR146117. Imported from aragem model, gpr from Uniprot
- [PR0101] Isopentenyl_diphosphate + all-trans-Hexaprenyl diphosphate → Diphosphate, Pyrophosphate + all-trans-Heptaprenyl diphosphate in the chloroplast. trans-hexaprenyltranstransferase (EC 2.5.1.-), encoded by At1g22940 or At1g78510 or At2g18620 or At3g14510 or At3g14530 or At3g14550 or At3g29430 or At3g32040 or At4g36810. KEGG R05612; MetaNetX MNXR145196. Imported from aragem model, gpr from Uniprot
- [PR0101] Isopentenyl_diphosphate + all-trans-Heptaprenyl diphosphate → Diphosphate, Pyrophosphate + all-trans-Octaprenyl diphosphate in the chloroplast. (E)-heptaprenyl-diphosphate:isopentenyl-diphosphate heptaprenyltranstransferase, encoded by At1g22940 or At1g78510 or At2g18620 or At3g14510 or At3g14530 or At3g14550 or At3g29430 or At3g32040 or At4g36810.
- Glutamine + H+, proton + Phenylpyruvate ⇌ Phenylalanine + 2-Oxoglutaramate in the chloroplast. L-glutamine:phenylpyruvate aminotransferase (EC 2.6.1.64), no gene assigned. Rhea 17593, 17594; KEGG R01375; MetaNetX MNXR125927. Evidence and GPR from Uniprot or BRENDA
- NAD+ + FADH2 ⇌ NADH + H+, proton + FAD; Flavin adenine dinucleotide in the chloroplast. FADH2:NAD+ oxidoreductase (EC 1.5.1.36, 1.5.1.37, 1.5.1.45), no gene assigned. Rhea 30147, 30148; KEGG R09748; MetaNetX MNXR192650. Added for modeling purpose. Some way of activating FAD must be present
- H2O, water + NADH + 2 H+, proton → (6S)-6beta-Hydroxy-1,4,5,6-tetrahydronicotinamide-adenine dinucleotide in the chloroplast. spontaneous NADH damaging; MNXR117736, no gene assigned.
- H2O, water + Guanosine 3'-diphosphate 5'-triphosphate ⇌ Orthophosphate + H+, proton + Guanosine 3',5'-bis(diphosphate) in the chloroplast. guanosine 3'-diphosphate 5'-triphosphate 5'-phosphohydrolase (EC 3.6.1.11, 3.6.1.40), no gene assigned. Rhea 13073, 13074; KEGG R03409; MetaNetX MNXR100099. GPR unknown but connects pppGpp and ppGpp, and for both there is evidence in the chloroplast
- H2O, water + O2, oxygen + D-Alanine → Ammonia + Pyruvate + Hydrogen peroxide in the chloroplast. D-alanine:oxygen oxidoreductase (deaminating) (EC 1.4.3.19, 1.4.3.3), no gene assigned. Rhea 22688, 22689; KEGG R05861; MetaNetX MNXR97134. Evidence and GPR from Uniprot or BRENDA
- H2O, water + NADPH → (6S)-6beta-Hydroxy-1,4,5,6-tetrahydronicotinamide-adenine dinucleotide phosphate in the chloroplast. spontaneous NADPH damaging; MNXR159750, no gene assigned.
- Cysteine + [Protein]-L-cysteine ⇌ L-Alanine + [Protein]-S-sulfanyl-L-cysteine in the chloroplast. L-cysteine:sulfur-acceptor sulfurtransferase (EC 2.8.1.7), encoded by ATIshikawa_1G17380. KEGG R11528; MetaNetX MNXR114822.
- [Protein]-L-cysteine + [Enzyme]-S-sulfanylcysteine ⇌ [Enzyme]-cysteine + [Protein]-S-sulfanyl-L-cysteine in the chloroplast. [enzyme]-S-sulfanylcysteine:sulfur-acceptor sulfurtransferase (EC 2.8.1.7), encoded by ATIshikawa_1G17380. KEGG R11529.
- Mercaptopyruvate + [Protein]-L-cysteine → Pyruvate + H+, proton + [Protein]-S-sulfanyl-L-cysteine in the chloroplast. R12689 (EC 2.8.1.2), no gene assigned. KEGG R12689; MetaNetX MNXR192771. Evidence and GPR from Uniprot or BRENDA
- Adenosine 5-triphosphate + Sedoheptulose 7-phosphate → Adenosine 5-diphosphate + H+, proton + Sedoheptulose 1,7-bisphosphate in the chloroplast. ATP:Sedoheptulose 7-phosphate 1-phosphotransferase (EC 2.7.1.11), encoded by ATIshikawa_2G22350 or ATIshikawa_5G59980. Rhea 31443, 31444; KEGG R01843; MetaNetX MNXR145949.
- 2 Geranylgeranyl_diphosphate → 2 Diphosphate, Pyrophosphate + all-trans-Phytoene in the chloroplast. geranylgeranyl-diphosphate:geranylgeranyl-diphosphate geranylgeranyltransferase (EC 2.5.1.32), encoded by At5g17230. KEGG R07916; MetaNetX MNXR146167. Imported from aragem model, gpr from Uniprot
- 2 Ascorbate + Violaxanthin → 2 H2O, water + 2 Dehydroascorbate + Zeaxanthin in the chloroplast. violaxanthin:ascorbate oxidoreductase (EC 1.23.5.1), encoded by At1g08550. KEGG R10055; MetaNetX MNXR191878. Imported from aragem model, gpr from Uniprot
- NADH + 2 Fe3+ → NAD+ + H+, proton + 2 Fe2+ in the chloroplast. Fe2+:NAD+ oxidoreductase; (EC 1.16.1.7), encoded by At5g49740. KEGG R00092; MetaNetX MNXR106384. Imported from aragem model, gpr from Uniprot
- 15-cis-Phytoene + 2 Plastoquinone-9 → 9,9'-dicis-zeta-Carotene + 2 Plastoquinol-9 in the chloroplast. R07510 (EC 1.14.99.-), encoded by At3g63520 or At4g19170. KEGG R07510; MetaNetX MNXR111131. Imported from aragem model, gpr from Uniprot; Modified to account for stoichiometry; Mechanism unknown
- L-Valine + (S)-3-Methyl-2-oxopentanoic acid → H+, proton + 3-Methyl-2-oxobutanoate + L-Isoleucine in the chloroplast. valine:(S)-3-methyl-2-oxopentanoate aminotransferase (EC 2.6.1.32), no gene assigned. Rhea 11468, 11469; KEGG R02200; MetaNetX MNXR107369. Evidence and GPR from Uniprot or BRENDA
- 2-Acetolactate → 3-Hydroxy-3-methyl-2-oxobutanoic acid in the chloroplast. 2-acetolactate methylmutase (EC 5.4.99.3), no gene assigned. Rhea 16361, 16362; MetaNetX MNXR188297. Evidence and GPR from Uniprot or BRENDA